Terpenoid backbone biosynthesis - Natrarchaeobaculum sulfurireducens AArc1
KEGG pathway nan00900
Organism: Natrarchaeobaculum sulfurireducens AArc1 (Prokaryotes > Archaea > Methanobacteriota > Natrarchaeobaculum)
The steps and any description are KEGG's general ones. This genome's genes are matched to them by orthology.
Class: Metabolism > Metabolism of terpenoids and polyketides

[C5 isoprenoid biosynthesis, mevalonate pathway, archaea (module M00849, complete in this genome)]
1. Acetyl-CoA <=> Acetoacetyl-CoA. 2 Acetyl-CoA <=> CoA + Acetoacetyl-CoA (R00238, EC 2.3.1.9). Catalysed by acetyl-CoA C-acetyltransferase: AArc1_0663, AArc1_1977, AArc1_2484, AArc1_2626, AArc1_3045.
2. Acetoacetyl-CoA + Acetyl-CoA => (S)-3-Hydroxy-3-methylglutaryl-CoA. (S)-3-Hydroxy-3-methylglutaryl-CoA + CoA <=> Acetyl-CoA + H2O + Acetoacetyl-CoA (R01978, EC 2.3.3.10). Catalysed by hydroxymethylglutaryl-CoA synthase: AArc1_1266.
3. (S)-3-Hydroxy-3-methylglutaryl-CoA => (R)-Mevalonate. (R)-Mevalonate + CoA + 2 NADP+ <=> (S)-3-Hydroxy-3-methylglutaryl-CoA + 2 NADPH + 2 H+ (R02082, EC 1.1.1.34). Catalysed by hydroxymethylglutaryl-CoA reductase (NADPH): AArc1_3074.
4. (R)-Mevalonate => (R)-5-Phosphomevalonate. ATP + (R)-Mevalonate <=> ADP + (R)-5-Phosphomevalonate (R02245, EC 2.7.1.36). Catalysed by mevalonate kinase: AArc1_1201.
5. (R)-5-Phosphomevalonate => trans-Anhydromevalonate 5-phosphate. Reaction R12894. No gene is listed for this step.
6. trans-Anhydromevalonate 5-phosphate => Isopentenyl phosphate. Reaction R12895. No gene is listed for this step.
  Alternative to steps 5-6: (R)-5-Phosphomevalonate => Isopentenyl phosphate. (R)-5-Phosphomevalonate + ATP <=> Isopentenyl phosphate + ADP + Orthophosphate + CO2 (R10561, EC 4.1.1.99). Catalysed by phosphomevalonate decarboxylase: AArc1_1936.
7. From the product of step 3: (R)-Mevalonate => (R)-Mevalonate 3-phosphate. Reaction R10779. No gene is listed for this step.
8. (R)-Mevalonate 3-phosphate => (R)-Mevalonate 3,5-bisphosphate. Reaction R10780. No gene is listed for this step.
9. (R)-Mevalonate 3,5-bisphosphate => Isopentenyl phosphate. Reaction R10781. No gene is listed for this step.
10. Isopentenyl phosphate => Isopentenyl diphosphate. ATP + Isopentenyl phosphate <=> ADP + Isopentenyl diphosphate (R10093, EC 2.7.4.26). Catalysed by isopentenyl phosphate kinase: AArc1_1200.
11. Isopentenyl diphosphate <=> Dimethylallyl diphosphate (R01123, EC 5.3.3.2). Catalysed by isopentenyl-diphosphate Delta-isomerase: AArc1_0019, AArc1_2966.

[C10-C20 isoprenoid biosynthesis, bacteria (module M00364, complete in this genome)]
1. Dimethylallyl diphosphate + Isopentenyl diphosphate => Geranyl diphosphate. Dimethylallyl diphosphate + Isopentenyl diphosphate <=> Diphosphate + Geranyl diphosphate (R01658, EC 2.5.1.1). Catalysed by geranylgeranyl diphosphate synthase, type I: AArc1_0443, AArc1_1196, AArc1_1942.
2. Geranyl diphosphate + Isopentenyl diphosphate => trans,trans-Farnesyl diphosphate. Geranyl diphosphate + Isopentenyl diphosphate <=> Diphosphate + trans,trans-Farnesyl diphosphate (R02003, EC 2.5.1.10). Catalysed by geranylgeranyl diphosphate synthase, type I: AArc1_0443, AArc1_1196, AArc1_1942.
3. trans,trans-Farnesyl diphosphate + Isopentenyl diphosphate => Geranylgeranyl diphosphate. trans,trans-Farnesyl diphosphate + Isopentenyl diphosphate <=> Diphosphate + Geranylgeranyl diphosphate (R02061, EC 2.5.1.29). Catalysed by geranylgeranyl diphosphate synthase, type I: AArc1_0443, AArc1_1196, AArc1_1942.

[Further reactions]
  trans,trans-Farnesyl diphosphate => di-trans,poly-cis-Undecaprenyl diphosphate. trans,trans-Farnesyl diphosphate + 8 Isopentenyl diphosphate <=> di-trans,poly-cis-Undecaprenyl diphosphate + 8 Diphosphate (R06447, EC 2.5.1.31). Catalysed by undecaprenyl diphosphate synthase: AArc1_0683.
  Geranylgeranyl diphosphate => tritrans,heptacis-Undecaprenyl diphosphate. Geranylgeranyl diphosphate + 7 Isopentenyl diphosphate <=> 7 Diphosphate + tritrans,heptacis-Undecaprenyl diphosphate (R09730, EC 2.5.1.89). Catalysed by tritrans,polycis-undecaprenyl-diphosphate synthase [geranylgeranyl-diphosphate specific]: AArc1_0682.

[Modules complete in this genome]
  C10-C20 isoprenoid biosynthesis, bacteria (M00364)
  C10-C20 isoprenoid biosynthesis, archaea (M00365)
  C5 isoprenoid biosynthesis, mevalonate pathway, archaea (M00849)
